Pathway: Atrazine degradation - Streptomyces malaysiensis subsp. malaysiensis DSM 4137
KEGG pathway smal00791
Organism: Streptomyces malaysiensis subsp. malaysiensis DSM 4137 (Prokaryotes > Bacteria > Actinomycetota > Streptomyces)
Derived from the reference map by orthology, which does not show that the pathway is active here.
Class: Metabolism > Xenobiotics biodegradation and metabolism

## Reactions
Urea => CO2. Urea + H2O <=> CO2 + 2 Ammonia (R00131, EC 3.5.1.5). Catalysed by urease subunit alpha: SMALA_6879; urease subunit beta: SMALA_6878; urease subunit gamma: SMALA_6877.
Urea => HCO3-. Urea + 2 H2O <=> HCO3- + 2 Ammonia (R13420, EC 3.5.1.5). Catalysed by urease subunit alpha: SMALA_6879; urease subunit beta: SMALA_6878; urease subunit gamma: SMALA_6877.
Biuret => Urea-1-carboxylate. Biuret + H2O <=> Urea-1-carboxylate + Ammonia (R05563, EC 3.5.1.84). Catalysed by biuret amidohydrolase: SMALA_1218.
